One subsystem of 37326.9 (emmamglass/ProbioticsAndWomensHealth), a genome-scale metabolic model of Nocardia brasiliensis: 10 reactions and 23 genes.
The model file names no subsystems; reactions are grouped by the subsystem or pathway that their identifiers have in BiGG, VMH, KEGG or MetaCyc, so a group may be only a fragment of its pathway.
The model names genes by KEGG entries, such as nbr:O3I_029860. These are probably homologs, not this organism's own genes.

reaction | equation | compartment | EC | gene rule | PMID
Sucrose Alpha-Glucohydrolase | Sucrose + H2O <-> D-Fructose + ALPHA-D-GLUCOSE | cytosol | 3.2.1.10, 3.2.1.20, 3.2.1.26 | nbr:O3I_029860 or dco:SAMEA4475696_1400 or nbr:O3I_008625 or mil:ML5_4286 | -
Stachyose Fructohydrolase | Stachyose + H2O <-> Manninotriose + D-Fructose | cytosol | 3.2.1.26 | mil:ML5_4286 | -
Raffinose Fructohydrolase | Melitose + H2O <-> Melibiose + D-Fructose | cytosol | 3.2.1.26 | mil:ML5_4286 | -
Lactose galactohydrolase | beta-Lactose + H2O <-> beta D-Galactose + ALPHA-D-GLUCOSE | cytosol | 3.2.1.108 | lrs:PX52LOC_03356 | -
ATP:D-tagatose-6-phosphate 1-phosphotransferase | D-Tagatose 6-phosphate + ATP <-> D-Tagatose 1,6-biphosphate + ADP + H+ | cytosol | 2.7.1.11, 2.7.1.144, 2.7.1.56 | nbr:O3I_031965 or nbr:O3I_039380 | -
4-epimerase | UDP-glucose <-> UDP-galactose | cytosol | 5.1.3.2 | nfa:NFA_20820 or dbr:Deba_2140 or src:M271_02920 or nbr:O3I_038870 or sami:SAMIE_1017830 or dov:DSCO28_22000 or mtu:Rv0806c or nbr:O3I_029670 or erf:FIU90_05980 or kfl:Kfla_2495 or nbr:O3I_041325 or nbr:O3I_014110 | -
UDP-D-galactopyranose furanomutase | UDP-galactose <-> UDP-D-galacto-1,4-furanose | cytosol | 5.4.99.9 | nbr:O3I_000685 | -
D-Galactonate hydro-lyase | D-Galactonate -> 2-Dehydro-3-deoxy-D-galactonate + H2O | cytosol | 4.2.1.6 | nbr:O3I_014775 | -
Galactitol:NAD+ 2-oxidoreductase | Dulcose + NAD <-> D-Tagatose + NADH + H+ | cytosol | 1.1.1.16 | amn:RAM_17780 | -
ATP:D-galactose 1-phosphotransferase | ATP + Galactose <-> D-Galactose 1-phosphate + ADP + H+ | cytosol | 2.7.1.6 | nbr:O3I_034290 | -

Genes: nbr:O3I_029860, dco:SAMEA4475696_1400, nbr:O3I_008625, mil:ML5_4286, nbr:O3I_031965, nbr:O3I_039380, nfa:NFA_20820, dbr:Deba_2140, src:M271_02920, nbr:O3I_038870, sami:SAMIE_1017830, dov:DSCO28_22000, mtu:Rv0806c, nbr:O3I_029670, erf:FIU90_05980, kfl:Kfla_2495, nbr:O3I_041325, nbr:O3I_014110, lrs:PX52LOC_03356, nbr:O3I_000685, nbr:O3I_014775, amn:RAM_17780, nbr:O3I_034290

Subsystem: Galactose metabolism